One subsystem of Path2Models BMID000000140974, a genome-scale metabolic model of Nitrosomonas eutropha (strain C91): 5 reactions and 4 genes.
The model assigns no subsystems; reactions are grouped by the KEGG pathway of their KEGG reaction, so a group may be only a fragment of its pathway. Arrows are two-way because the pipeline did not curate directions.

reaction | equation | compartment | EC | gene rule | PMID
farnesyl-diphosphate:farnesyl-diphosphate farnesyltransferase | 2 Farnesyl diphosphate <-> diphosphate(3-) + presqualene diphosphate | intracellular | 2.5.1.-, 2.5.1.103, 2.5.1.21, 2.5.1.96 | Neut_0403 or MetaCyc_GHT6_415_MONOMER | -
presqualene-diphosphate diphosphate-lyase (reducing, squalene-forming) | H(+) + presqualene diphosphate + NADPH <-> diphosphate(3-) + squalene + NADP(+) | intracellular | 1.3.1.-, 1.3.1.96, 2.5.1.21 | Neut_0403 or MetaCyc_GHT6_415_MONOMER | -
squalene,NADPH:oxygen oxidoreductase (2,3-epoxidizing) | H(+) + squalene + dioxygen + NADPH <-> (S)-2,3-epoxysqualene + H2O + NADP(+) | intracellular | 1.14.13.132, 1.14.99.7 | - | -
squalene mutase (cyclizing) | squalene <-> hop-22(29)-ene | intracellular | 5.4.99.17 | Neut_1507 or MetaCyc_GHT6_1536_MONOMER | -
squalene mutase (cyclizing) | H2O + squalene <-> hopan-22-ol | intracellular | 4.2.1.129, 5.4.99.17 | Neut_1507 | -

Subsystem: Sesquiterpenoid and triterpenoid biosynthesis